One subsystem of AGORA 1.03 Bacteroides graminisolvens DSM 19988, a genome-scale metabolic model of Bacteroides graminisolvens DSM 19988: 3 reactions and 5 genes.

1. Alanyl Aminopeptidase (Cys-Gly), EC 3.4.11.1, 3.4.11.2, 3.4.11.23
   L-cysteinylglycine + H2O → L-cysteine + Glycine  (cytosol)
   Genes: (g.207058.CDS.2413 or g.207058.CDS.1772) or (g.207058.CDS.2747 or g.207058.CDS.611)

2. Glutathione Peroxidase
   2 Reduced glutathione + Hydrogen peroxide → Oxidized glutathione + 2 H2O  (cytosol)
   Genes: g.207058.CDS.2890 or g.207058.CDS.2890

3. glutathione disulfide reductase
   2 Reduced glutathione + NADP+ ⇌ Oxidized glutathione + H+ + NADPH  (cytosol)
   Genes: unknown gene

Genes: g.207058.CDS.2413, g.207058.CDS.1772, g.207058.CDS.2747, g.207058.CDS.611, g.207058.CDS.2890

Subsystem: Glutathione metabolism